One subsystem of SRR9205703.asm1 (Gibbons-Lab/2021_microbiome_course_data), a genome-scale metabolic model of an organism or community that the file does not name: 10 reactions and 6 genes.
The model file names no subsystems; reactions are grouped by the subsystem or pathway that their identifiers have in BiGG, VMH, KEGG or MetaCyc, so a group may be only a fragment of its pathway.

reaction | equation | compartment | EC | gene rule | PMID
3  nucleotidase  guanosine 3  phosphate | Guanosine 3 phosphate + H2O ⇌ Guanosine + Phosphate | cytosol | 3.1.3.6 | k141_42_264 | -
Deoxycytidine kinase | ATP + Deoxycytidine → ADP + DCMP + H+ | cytosol | 2.7.1.145, 2.7.1.213, 2.7.1.74 | k141_33_32 | -
Deoxyinosine kinase | ATP + Deoxyinosine → ADP + DIMP C10H12N4O7P + H+ | cytosol | - | k141_12_38 | -
NAD kinase  GTP | GTP + NAD+ → GDP + H+ + NADP+ | cytosol | 2.7.1.23 | k141_44_15 | -
NAD kinase  dATP | DATP + NAD+ → DADP + H+ + NADP+ | cytosol | 2.7.1.23 | k141_44_15 | -
NAD kinase  dGTP | DGTP + NAD+ → DGDP + H+ + NADP+ | cytosol | 2.7.1.23 | k141_44_15 | -
NAD kinase  dCTP | DCTP + NAD+ → DCDP + H+ + NADP+ | cytosol | 2.7.1.23 | k141_44_15 | -
NAD kinase  dTTP | DTTP + NAD+ → DTDP + H+ + NADP+ | cytosol | 2.7.1.23 | k141_44_15 | -
Phosphoribosylformylglycinamidine synthase | ATP + N2-Formyl-N1-(5-phospho-D-ribosyl)glycinamide + L-Glutamine + H2O → ADP + 2-(Formamido)-N1-(5-phospho-D-ribosyl)acetamidine + L-Glutamate + 2 H+ + Phosphate | cytosol | 6.3.5.3 | k141_2_20 | -
Phosphoribosylaminoimidazole synthetase | ATP + 2-(Formamido)-N1-(5-phospho-D-ribosyl)acetamidine → ADP + 5-amino-1-(5-phospho-D-ribosyl)imidazole + H+ + Phosphate | cytosol | 6.3.3.1 | k141_2_17 | -

Genes: k141_42_264, k141_33_32, k141_12_38, k141_44_15, k141_2_17, k141_2_20

Subsystem: Nucleotides and nucleic acids